# Biosynthesis of nucleotide sugars - Methanomicrobium antiquum
KEGG pathway manq01250
Organism: Methanomicrobium antiquum (Prokaryotes > Archaea > Methanobacteriota > Methanomicrobium)
Derived from the reference map by orthology, which does not show that the pathway is active here.
Class: Pathway map

UDP-GlcNAc biosynthesis, prokaryotes, Fru-6P => UDP-GlcNAc (module M00909, complete in this genome):
(1) D-Fructose 6-phosphate => D-Glucosamine 6-phosphate. L-Glutamine + D-Fructose 6-phosphate <=> L-Glutamate + D-Glucosamine 6-phosphate (R00768, EC 2.6.1.16). Catalysed by glutamine---fructose-6-phosphate transaminase (isomerizing): glmS (L1994_08260).
(2) D-Glucosamine 6-phosphate => alpha-D-Glucosamine 1-phosphate. alpha-D-Glucosamine 1-phosphate <=> D-Glucosamine 6-phosphate (R02060, EC 5.4.2.10). Catalysed by phosphoglucosamine mutase: L1994_08275.
(3) alpha-D-Glucosamine 1-phosphate => N-Acetyl-alpha-D-glucosamine 1-phosphate. Acetyl-CoA + alpha-D-Glucosamine 1-phosphate <=> CoA + N-Acetyl-alpha-D-glucosamine 1-phosphate (R05332, EC 2.3.1.157). Catalysed by UDP-N-acetylglucosamine diphosphorylase / glucose-1-phosphate thymidylyltransferase / UDP-N-acetylgalactosamine diphosphorylase / glucosamine-1-phosphate N-acetyltransferase / galactosamine-1-phosphate N-acetyltransferase: L1994_08270.
(4) N-Acetyl-alpha-D-glucosamine 1-phosphate => UDP-N-acetyl-alpha-D-glucosamine. UTP + N-Acetyl-alpha-D-glucosamine 1-phosphate <=> Diphosphate + UDP-N-acetyl-alpha-D-glucosamine (R00416, EC 2.7.7.23). Catalysed by UDP-N-acetylglucosamine diphosphorylase / glucose-1-phosphate thymidylyltransferase / UDP-N-acetylgalactosamine diphosphorylase / glucosamine-1-phosphate N-acetyltransferase / galactosamine-1-phosphate N-acetyltransferase: L1994_08270.

GDP-Man biosynthesis, Fru-6P => GDP-Man (module M01000, complete in this genome):
(1) D-Fructose 6-phosphate <=> D-Mannose 6-phosphate. D-Mannose 6-phosphate <=> D-Fructose 6-phosphate (R00772, EC 5.3.1.8). Catalysed by mannose-1-phosphate guanylyltransferase / mannose-6-phosphate isomerase: L1994_06910.
(2) D-Mannose 6-phosphate <=> D-Mannose 1-phosphate (R01818, EC 5.4.2.8). Catalysed by phosphomannomutase / phosphoglucomutase: glmM (L1994_03920).
(3) D-Mannose 1-phosphate => GDP-mannose. GTP + D-Mannose 1-phosphate <=> Diphosphate + GDP-mannose (R00885, EC 2.7.7.13). Catalysed by mannose-1-phosphate guanylyltransferase: L1994_04115, L1994_11745; mannose-1-phosphate guanylyltransferase / mannose-6-phosphate isomerase: L1994_06910.

GDP-D-Rha biosynthesis, GDP-Man => GDP-D-Rha (module M01018, complete in this genome):
(1) GDP-mannose => GDP-4-dehydro-6-deoxy-D-mannose. GDP-mannose <=> GDP-4-dehydro-6-deoxy-D-mannose + H2O (R00888, EC 4.2.1.47). Catalysed by GDPmannose 4,6-dehydratase: gmd (L1994_01615), gmd (L1994_11645).
(2) GDP-4-dehydro-6-deoxy-D-mannose => GDP-6-deoxy-D-mannose. GDP-6-deoxy-D-mannose + NAD+ <=> GDP-4-dehydro-6-deoxy-D-mannose + NADH + H+ (R03397, EC 1.1.1.281). Catalysed by GDP-4-dehydro-6-deoxy-D-mannose reductase: L1994_11640. Alternatively: GDP-6-deoxy-D-mannose + NADP+ <=> GDP-4-dehydro-6-deoxy-D-mannose + NADPH + H+ (R03399, EC 1.1.1.281). Catalysed by GDP-4-dehydro-6-deoxy-D-mannose reductase: L1994_11640.

UDP-ManNAcA biosynthesis, UDP-GlcNAc => UDP-ManNAcA (module M01014, complete in this genome):
(1) UDP-N-acetyl-alpha-D-glucosamine <=> UDP-N-acetyl-D-mannosamine (R00420, EC 5.1.3.14). Catalysed by UDP-N-acetylglucosamine 2-epimerase (non-hydrolysing): wecB (L1994_03100), L1994_03180.
(2) UDP-N-acetyl-D-mannosamine => UDP-N-acetyl-D-mannosaminouronate. UDP-N-acetyl-D-mannosamine + 2 NAD+ + H2O <=> UDP-N-acetyl-D-mannosaminouronate + 2 NADH + 2 H+ (R03317, EC 1.1.1.336). Catalysed by UDP-N-acetyl-D-mannosaminuronic acid dehydrogenase: L1994_03185.

GDP-DDmanHep biosynthesis, sedoheptulose-7P => GDP-DDmanHep (module M01028, partly present):
(1) Sedoheptulose 7-phosphate <=> D-glycero-alpha-D-manno-Heptose 7-phosphate (R09769, EC 5.3.1.28). Catalysed by D-sedoheptulose 7-phosphate isomerase: L1994_11740.
(2) D-glycero-alpha-D-manno-Heptose 7-phosphate => D-glycero-alpha-D-manno-Heptose 1,7-bisphosphate. D-glycero-alpha-D-manno-Heptose 7-phosphate + ATP <=> D-glycero-alpha-D-manno-Heptose 1,7-bisphosphate + ADP (R09770, EC 2.7.1.168). Catalysed by D-glycero-alpha-D-manno-heptose-7-phosphate kinase: L1994_11750.
(3) D-glycero-alpha-D-manno-Heptose 1,7-bisphosphate => D-glycero-alpha-D-manno-Heptose 1-phosphate. D-glycero-alpha-D-manno-Heptose 1,7-bisphosphate + H2O <=> D-glycero-alpha-D-manno-Heptose 1-phosphate + Orthophosphate (R09771, EC 3.1.3.83). Catalysed by D-glycero-D-manno-heptose 1,7-bisphosphate phosphatase: L1994_11735.
(4) D-glycero-alpha-D-manno-Heptose 1-phosphate => GDP-D-glycero-alpha-D-manno-heptose. Reaction R09772. No gene is listed for this step.

UDP-GalNAc biosynthesis, Fru-6P => UDP-GalNAc (module M01002, partly present):
(1) D-Fructose 6-phosphate => D-Glucosamine 6-phosphate. Reaction R00768 (glmS), as in step 1 of module M00909.
(2) D-Glucosamine 6-phosphate <=> D-Galactosamine 6-phosphate. Reaction R12220. No gene is listed for this step.
(3) D-Galactosamine 6-phosphate => alpha-D-Galactosamine 1-phosphate. Reaction R12221. No gene is listed for this step.
(4) alpha-D-Galactosamine 1-phosphate => N-Acetyl-alpha-D-galactosamine 1-phosphate. Acetyl-CoA + alpha-D-Galactosamine 1-phosphate <=> CoA + N-Acetyl-alpha-D-galactosamine 1-phosphate (R12242, EC 2.3.1.276). Catalysed by UDP-N-acetylglucosamine diphosphorylase / glucose-1-phosphate thymidylyltransferase / UDP-N-acetylgalactosamine diphosphorylase / glucosamine-1-phosphate N-acetyltransferase / galactosamine-1-phosphate N-acetyltransferase: L1994_08270.
(5) N-Acetyl-alpha-D-galactosamine 1-phosphate => UDP-N-acetyl-D-galactosamine. UTP + N-Acetyl-alpha-D-galactosamine 1-phosphate <=> Diphosphate + UDP-N-acetyl-D-galactosamine (R10183, EC 2.7.7.83). Catalysed by UDP-N-acetylglucosamine diphosphorylase / glucose-1-phosphate thymidylyltransferase / UDP-N-acetylgalactosamine diphosphorylase / glucosamine-1-phosphate N-acetyltransferase / galactosamine-1-phosphate N-acetyltransferase: L1994_08270.

UDP-Glc biosynthesis, Glc => UDP-Glc (module M00549, partly present):
(1) alpha-D-Glucose => alpha-D-Glucose 6-phosphate. ATP + alpha-D-Glucose <=> ADP + alpha-D-Glucose 6-phosphate (R01786, EC 2.7.1.2). Catalysed by glucokinase: L1994_04960.
(2) alpha-D-Glucose 6-phosphate => D-Glucose 1-phosphate. D-Glucose 1-phosphate <=> alpha-D-Glucose 6-phosphate (R00959, EC 5.4.2.2). Catalysed by phosphomannomutase / phosphoglucomutase: glmM.
(3) D-Glucose 1-phosphate => UDP-glucose. Reaction R00289. No gene is listed for this step.

dTDP-L-Rha biosynthesis, Glc-1P => dTDP-L-Rha (module M00793, partly present):
(1) D-Glucose 1-phosphate => dTDP-glucose. dTTP + D-Glucose 1-phosphate <=> Diphosphate + dTDP-glucose (R02328, EC 2.7.7.24). Catalysed by glucose-1-phosphate thymidylyltransferase: L1994_08265; UDP-N-acetylglucosamine diphosphorylase / glucose-1-phosphate thymidylyltransferase / UDP-N-acetylgalactosamine diphosphorylase / glucosamine-1-phosphate N-acetyltransferase / galactosamine-1-phosphate N-acetyltransferase: L1994_08270.
(2) dTDP-glucose => dTDP-4-oxo-6-deoxy-D-glucose. dTDP-glucose <=> dTDP-4-oxo-6-deoxy-D-glucose + H2O (R06513, EC 4.2.1.46). Catalysed by dTDP-glucose 4,6-dehydratase: L1994_03110.
(3) dTDP-4-oxo-6-deoxy-D-glucose => dTDP-4-dehydro-beta-L-rhamnose. Reaction R06514. No gene is listed for this step.
(4) dTDP-4-dehydro-beta-L-rhamnose => dTDP-L-rhamnose. Reaction R02777. No gene is listed for this step.

UDP-GalNAcA biosynthesis, UDP-GlcNAc => UDP-GalNAcA (module M01036, partly present):
(1) UDP-N-acetyl-alpha-D-glucosamine => UDP-N-acetyl-2-amino-2-deoxy-D-glucuronate. Reaction R00421. No gene is listed for this step.
(2) UDP-N-acetyl-2-amino-2-deoxy-D-glucuronate <=> UDP-N-acetyl-D-galactosaminuronic acid (R08706, EC 5.1.3.45). Catalysed by UDP-N-acetylglucosamine/UDP-N-acetyl-alpha-D-glucosaminouronate 4-epimerase: L1994_02880.
(3) From the substrate of step 1: UDP-N-acetyl-alpha-D-glucosamine <=> UDP-N-acetyl-D-galactosamine (R00418, EC 5.1.3.7). Catalysed by UDP-N-acetylglucosamine/UDP-N-acetyl-alpha-D-glucosaminouronate 4-epimerase: L1994_02880.
(4) UDP-N-acetyl-D-galactosamine => UDP-N-acetyl-D-galactosaminuronic acid. Reaction R06894. No gene is listed for this step.

UDP-Xyl/L-Ara biosynthesis, UDP-Glc => UDP-Xyl => UDP-L-Ala (module M00997, partly present):
(1) UDP-glucose => UDP-glucuronate. UDP-glucose + H2O + 2 NAD+ <=> UDP-glucuronate + 2 NADH + 2 H+ (R00286, EC 1.1.1.22). Catalysed by UDPglucose 6-dehydrogenase: L1994_03775.
(2) UDP-glucuronate => UDP-D-xylose. UDP-glucuronate <=> UDP-D-xylose + CO2 (R01384, EC 4.1.1.35). Catalysed by UDP-glucuronate decarboxylase: L1994_01640.
(3) UDP-D-xylose <=> UDP-L-arabinose. Reaction R01473. No gene is listed for this step.

Further reactions:
Sedoheptulose 7-phosphate <=> D-glycero-beta-D-manno-Heptose 7-phosphate (R05645, EC 5.3.1.28). Catalysed by D-sedoheptulose 7-phosphate isomerase: L1994_11740.
D-glycero-beta-D-manno-Heptose 1,7-bisphosphate => D-glycero-beta-D-manno-Heptose 1-phosphate. D-glycero-beta-D-manno-Heptose 1,7-bisphosphate + H2O <=> D-glycero-beta-D-manno-Heptose 1-phosphate + Orthophosphate (R05647, EC 3.1.3.82). Catalysed by D-glycero-D-manno-heptose 1,7-bisphosphate phosphatase: L1994_11735.
UDP-2,3-diacetamido-2,3-dideoxy-alpha-D-glucuronate <=> UDP-2,3-diacetamido-2,3-dideoxy-alpha-D-mannuronate (R09600, EC 5.1.3.23). Catalysed by UDP-GlcNAc3NAcA epimerase: L1994_03180.
GDP-4-dehydro-6-deoxy-D-mannose => GDP-L-fucose. GDP-L-fucose + NADP+ <=> GDP-4-dehydro-6-deoxy-D-mannose + NADPH + H+ (R05692, EC 1.1.1.271). Catalysed by GDP-L-fucose synthase: L1994_01620, L1994_11690.
UDP-glucose <=> UDP-alpha-D-galactose (R00291, EC 5.1.3.2). Catalysed by UDP-glucose 4-epimerase: L1994_02880, L1994_10965, L1994_11765.

Modules complete in this genome:
UDP-GlcNAc biosynthesis, prokaryotes, Fru-6P => UDP-GlcNAc (M00909)
GDP-L-Fuc biosynthesis, GDP-Man => GDP-L-Fuc (M01016)
UDP-ManNAcA biosynthesis, UDP-GlcNAc => UDP-ManNAcA (M01014)
GDP-Man biosynthesis, Fru-6P => GDP-Man (M01000)
GDP-D-Rha biosynthesis, GDP-Man => GDP-D-Rha (M01018)
